Pentose phosphate pathway in an organism or community that the file does not name
Subsystem of NT5005 (franciscozorrilla/melanie_screen_GEMs), a genome-scale metabolic model of an organism or community that the file does not name. It holds 12 reactions and 12 genes.
The model file names no subsystems; reactions are grouped by the subsystem or pathway that their identifiers have in BiGG, VMH, KEGG or MetaCyc, so a group may be only a fragment of its pathway.

- 2-Dehydro-3-deoxy-D-gluconate 6-phosphate -> Glyceraldehyde 3-phosphate + Pyruvate in the cytosol. 2-dehydro-3-deoxy-phosphogluconate aldolase (EC 4.1.2.55), encoded by NZ_CP022413_2_1035.
- Glyceraldehyde 3-phosphate + Sedoheptulose 7-phosphate <-> D-Erythrose 4-phosphate + D-Fructose 6-phosphate in the cytosol. Transaldolase (EC 2.2.1.2), encoded by NZ_CP022413_2_2738.
- Sedoheptulose 1,7-bisphosphate <-> Dihydroxyacetone phosphate + D-Erythrose 4-phosphate in the cytosol. Sedoheptulose 1,7-bisphosphate D-glyceraldehyde-3-phosphate-lyase (EC 4.1.2.13), encoded by NZ_CP022413_2_837.
- D-Erythrose 4-phosphate + D-Xylulose 5-phosphate <-> D-Fructose 6-phosphate + Glyceraldehyde 3-phosphate in the cytosol. Transketolase (EC 2.2.1.1), encoded by NZ_CP022413_2_2735 or (NZ_CP022413_2_2735 and NZ_CP022413_2_2736).
- Alpha-D-Ribose 5-phosphate + D-Xylulose 5-phosphate <-> Glyceraldehyde 3-phosphate + Sedoheptulose 7-phosphate in the cytosol. Transketolase (EC 2.2.1.1), encoded by NZ_CP022413_2_2735 or (NZ_CP022413_2_2735 and NZ_CP022413_2_2736).
- ATP + Sedoheptulose 7-phosphate -> ADP + H+ + Sedoheptulose 1,7-bisphosphate in the cytosol. Phosphofructokinase (s7p) (EC 2.7.1.11), encoded by NZ_CP022413_2_2871 or NZ_CP022413_2_841 or NZ_CP022413_2_939.
- D-Glucose 6-phosphate <-> Beta D glucose 6 phosphate in the cytosol. Glucose 6 phosphate isomerase (EC 5.3.1.9), encoded by NZ_CP022413_2_361.
- NADP+ + Beta D glucose 6 phosphate -> 6-phospho-D-glucono-1,5-lactone + H+ + NADPH in the cytosol. Beta-D-Glucose-6-phosphate NADP+ 1-oxoreductase (EC 1.1.1.49), no gene assigned.
- 6-phospho-D-glucono-1,5-lactone + H2O -> 6-Phospho-D-gluconate + H+ in the cytosol. 6-phosphogluconolactonase (EC 3.1.1.31), encoded by NZ_CP022413_2_1063.
- 6-Phospho-D-gluconate + NADP+ -> CO2 + NADPH + D-Ribulose 5-phosphate in the cytosol. Phosphogluconate dehydrogenase (EC 1.1.1.44), no gene assigned.
- D-Ribulose 5-phosphate <-> D-Xylulose 5-phosphate in the cytosol. Ribulose 5-phosphate 3-epimerase (EC 5.1.3.1), encoded by NZ_CP022413_2_2116.
- Alpha-D-Ribose 5-phosphate <-> D-Ribulose 5-phosphate in the cytosol. Ribose-5-phosphate isomerase (EC 5.3.1.6), encoded by NZ_CP022413_2_488.

Genes: NZ_CP022413_2_1035, NZ_CP022413_2_837, NZ_CP022413_2_361, NZ_CP022413_2_2871, NZ_CP022413_2_841, NZ_CP022413_2_939, NZ_CP022413_2_1063, NZ_CP022413_2_2116, NZ_CP022413_2_488, NZ_CP022413_2_2738, NZ_CP022413_2_2735, NZ_CP022413_2_2736